One subsystem of Model Exported from COBRA Toolbox (hongzhonglu/yeast_GEM_multi_omics_analysis), a genome-scale metabolic model of Saccharomyces cerevisiae S288C: 22 reactions and 25 genes.

- ATP + L-alanine + tRNA(Ala) -> Ala-tRNA(Ala) + AMP + diphosphate in the cytoplasm. alanyl-tRNA synthetase, encoded by ALA1.
- ATP + L-arginine + tRNA(Arg) -> AMP + Arg-tRNA(Arg) + diphosphate in the cytoplasm. arginyl-tRNA synthetase, encoded by YDR341C.
- ATP + L-asparagine + tRNA(Asn) -> AMP + Asn-tRNA(Asn) + diphosphate in the cytoplasm. Asparaginyl-tRNA synthetase, encoded by DED81.
- ATP + L-aspartate + tRNA(Asp) -> AMP + Asp-tRNA(Asp) + diphosphate in the cytoplasm. Aspartyl-tRNA synthetase, encoded by DPS1.
- ATP + L-cysteine + tRNA(Cys) -> AMP + Cys-tRNA(Cys) + diphosphate in the cytoplasm. cysteinyl-tRNA synthetase, encoded by CRS1.
- ATP + L-glutamine + tRNA(Gln) -> AMP + diphosphate + Gln-tRNA(Gln) in the cytoplasm. glutaminyl-tRNA synthetase, encoded by GLN4.
- ATP + L-glutamate + tRNA(Glu) -> AMP + diphosphate + Glu-tRNA(Glu) in the cytoplasm. glutamyl-tRNA synthetase, encoded by GUS1.
- ATP + L-glutamate + tRNA(Glu) -> AMP + diphosphate + Glu-tRNA(Glu) in the cytoplasm. glutamyl-tRNA synthetase, encoded by MSE1.
- ATP + L-glycine + tRNA(Gly) -> AMP + diphosphate + Gly-tRNA(Gly) in the cytoplasm. glycyl-tRNA synthetase, encoded by GRS1 or GRS2.
- ATP + L-histidine + tRNA(His) -> AMP + diphosphate + His-tRNA(His) in the cytoplasm. histidyl-tRNA synthetase, encoded by HTS1.
- ATP + L-isoleucine + tRNA(Ile) -> AMP + diphosphate + Ile-tRNA(Ile) in the cytoplasm. isoleucyl-tRNA synthetase, encoded by ILS1.
- ATP + L-leucine + tRNA(Leu) -> AMP + diphosphate + Leu-tRNA(Leu) in the cytoplasm. leucyl-tRNA synthetase, encoded by CDC60.
- ATP + L-lysine + tRNA(Lys) -> AMP + diphosphate + Lys-tRNA(Lys) in the cytoplasm. lysyl-tRNA synthetase, encoded by KRS1.
- ATP + L-lysine + tRNA(Lys) -> AMP + diphosphate + Lys-tRNA(Lys) in the cytoplasm. lysyl-tRNA synthetase, encoded by MSK1.
- ATP + L-methionine + tRNA(Met) -> AMP + diphosphate + Met-tRNA(Met) in the cytoplasm. methionyl-tRNA synthetase, encoded by MES1.
- ATP + L-phenylalanine + tRNA(Phe) -> AMP + diphosphate + Phe-tRNA(Phe) in the cytoplasm. phenylalanyl-tRNA synthetase, encoded by FRS2 and FRS1.
- ATP + L-proline + tRNA(Pro) -> AMP + diphosphate + Pro-tRNA(Pro) in the cytoplasm. prolyl-tRNA synthetase, encoded by YHR020W. model.S(601,719) curated (PR #222)
- ATP + L-serine + tRNA(Ser) -> AMP + diphosphate + Ser-tRNA(Ser) in the cytoplasm. seryl-tRNA synthetase, encoded by SES1 or DIA4.
- ATP + L-threonine + tRNA(Thr) -> AMP + diphosphate + Thr-tRNA(Thr) in the cytoplasm. threonyl-tRNA synthetase, encoded by THS1.
- ATP + L-tryptophan + tRNA(Trp) -> AMP + diphosphate + Trp-tRNA(Trp) in the cytoplasm. tryptophanyl-tRNA synthetase, encoded by WRS1.
- ATP + L-tyrosine + tRNA(Tyr) -> AMP + diphosphate + Tyr-tRNA(Tyr) in the cytoplasm. tyrosyl-tRNA synthetase, encoded by TYS1.
- ATP + L-valine + tRNA(Val) -> AMP + diphosphate + Val-tRNA(Val) in the cytoplasm. valyl-tRNA synthetase, encoded by VAS1.

Subsystem: tRNA metabolism